Lactobacillus pentosus MP-10 (Tjmoutinho/Lactobacillus): Peptidoglycan biosynthesis
Organism: Lactiplantibacillus pentosus
7 reactions and 5 genes.
The model file names no subsystems; reactions are grouped by the subsystem or pathway that their identifiers have in BiGG, VMH, KEGG or MetaCyc, so a group may be only a fragment of its pathway.

reaction | equation | compartment | EC | gene rule | PMID
UDP-N-acetylmuramoyl-L-alanyl-D-glutamate:L-lysine gamma-ligase (ADP-forming) | ATP + L-Lysine + UDP-N-acetylmuramoyl-L-alanyl-D-glutamate <-> ADP + Phosphate + H+ + UDP-N-acetylmuramoyl-L-alanyl-D-glutamyl-L-lysine | cytosol | 6.3.2.7 | 1028490_._4_._peg_._1780 | -
Undecaprenyl-diphosphate phosphohydrolase | H2O + Bactoprenyl diphosphate -> Phosphate + 2 H+ + Undecaprenylphosphate | cytosol | 3.6.1.27 | 1028490_._4_._peg_._3431 | -
UDPMurAc(oyl-L-Ala-D-gamma-Glu-L-Lys-D-Ala-D-Ala):undecaprenyl-phosphate phospho-N-acetylmuramoyl-pentapeptide-transferase | Undecaprenylphosphate + UDPMurAc(oyl-L-Ala-D-gamma-Glu-L-Lys-D-Ala-D-Ala) <-> UMP + MurAc(oyl-L-Ala-D-gamma-Glu-L-Lys-D-Ala-D-Ala)-diphospho- undecaprenol | cytosol | 2.7.8.13 | 1028490_._4_._peg_._2330 | -
UDP-N-acetylmuramoyl-L-alanyl-gamma-D-glutamyl-meso-2,6-diaminopimeloyl-D-alanyl-D-alanine:undecaprenyl-phosphate phospho-N-acetylmuramoyl-pentapeptide-transferase | Undecaprenylphosphate + UDP-N-acetylmuramoyl-L-alanyl-D-glutamyl-6-carboxy-L-lysyl-D-alanyl- D-alanine <-> UMP + Undecaprenyl-diphospho-N-acetylmuramoyl-L-alanyl-D-glutamyl-meso-2-6-diaminopimeloyl-D-alanyl-D-alanine | cytosol | 2.7.8.13 | 1028490_._4_._peg_._2330 | -
UDP-N-acetyl-D-glucosamine:undecaprenyl-diphospho-N-acetylmuramoyl-L-alanyl-gamma-D-glutamyl-meso-2,6-diaminopimeloyl-D-alanyl-D-alanine 4-beta-N-acetylglucosaminlytransferase | UDP-N-acetylglucosamine + Undecaprenyl-diphospho-N-acetylmuramoyl-L-alanyl-D-glutamyl-meso-2-6-diaminopimeloyl-D-alanyl-D-alanine <-> UDP + Undecaprenyl-diphospho-N-acetylmuramoyl--N-acetylglucosamine-L-ala-D-glu-meso-2-6-diaminopimeloyl-D-ala-D-ala | cytosol | 2.4.1.227 | 1028490_._4_._peg_._2328 | -
UDP-N-acetyl-D-glucosamine:N-acetyl-alpha-D-muramyl(oyl-L-Ala-gamma-D-Glu-L-Lys-D-Ala-D-Ala)-diphosphoundecaprenol 4-beta-N-acetylglucosaminlytransferase | UDP-N-acetylglucosamine + MurAc(oyl-L-Ala-D-gamma-Glu-L-Lys-D-Ala-D-Ala)-diphospho- undecaprenol <-> UDP + Undecaprenyl-diphospho-N-acetylmuramoyl-(N-acetylglucosamine)-L-alanyl-gamma-D-glutamyl-L-lysyl-D-alanyl-D-alanine | cytosol | 2.4.1.227 | 1028490_._4_._peg_._2328 | -
Undecaprenyl-diphospho-N-acetylmuramoyl-(N-acetylglucosamine)-L-alanyl-gamma-D-glutamyl-L-lysyl-D-alanyl-D-alanine:ammonia ligase (ADP-forming) | ATP + NH3 + Undecaprenyl-diphospho-N-acetylmuramoyl-(N-acetylglucosamine)-L-alanyl-gamma-D-glutamyl-L-lysyl-D-alanyl-D-alanine -> ADP + Phosphate + H+ + Undecaprenyl-diphospho-N-acetylmuramoyl-(N-acetylglucosamine)-L-alanyl-D-isoglutaminyl-L-lysyl-D-alanyl-D-alanine | cytosol | 6.3.5.- | 1028490_._4_._peg_._1790 | -